Cardiolipin Biosynthesis CL(8:0/13:0/i-14:0/17:0) (SMP0228760, PW230494)

Organism: Homo sapiens
Category: Metabolite Pathway / Metabolic

Summary:
Cardiolipin (CL) is an important component of the inner mitochondrial membrane where it constitutes about 20% of the total lipid composition. It is essential for the optimal function of numerous enzymes that are involved in mitochondrial energy metabolism (Wikipedia). Cardiolipin biosynthesis occurs mainly in the mitochondria, but there also exists an alternative synthesis route for CDP-diacylglycerol that takes place in the endoplasmic reticulum. This second route may supplement this pathway. All membrane-localized enzymes are coloured dark green in the image. First, dihydroxyacetone phosphate (or glycerone phosphate) from glycolysis is used by the cytosolic enzyme glycerol-3-phosphate dehydrogenase [NAD(+)] to synthesize sn-glycerol 3-phosphate. Second, the mitochondrial outer membrane enzyme glycerol-3-phosphate acyltransferase esterifies an acyl-group to the sn-1 position of sn-glycerol 3-phosphate to form 1-acyl-sn-glycerol 3-phosphate (lysophosphatidic acid or LPA). Third, the enzyme 1-acyl-sn-glycerol-3-phosphate acyltransferase converts LPA into phosphatidic acid (PA or 1,2-diacyl-sn-glycerol 3-phosphate) by esterifying an acyl-group to the sn-2 position of the glycerol backbone. PA is then transferred to the inner mitochondrial membrane to continue cardiolipin synthesis. Fourth, magnesium-dependent phosphatidate cytidylyltransferase catalyzes the conversion of PA into CDP-diacylglycerol. Fifth, CDP-diacylglycerol--glycerol-3-phosphate 3-phosphatidyltransferase synthesizes phosphatidylglycerophosphate (PGP). Sixth, phosphatidylglycerophosphatase and protein-tyrosine phosphatase dephosphorylates PGP to form phosphatidylglycerol (PG). Last, cardiolipin synthase catalyzes the synthesis of cardiolipin by transferring a phosphatidyl group from a second CDP-diacylglycerol to PG. It requires a divalent metal cation cofactor.

Reactions among these elements:
1. Dihydroxyacetone phosphate + NADH => Glycerol 3-phosphate + NAD; enzyme: Glycerol-3-phosphate dehydrogenase [NAD(+)], cytoplasmic (GPD1)
2. Octanoyl-CoA + Glycerol 3-phosphate => Coenzyme A + LysoPA(8:0/0:0); enzyme: Glycerol-3-phosphate acyltransferase (GPAM)
3. LysoPA(8:0/0:0) + Tridecanoyl-CoA => Coenzyme A + PA(8:0/13:0); enzyme: 1-Acyl-sn-glycerol-3-phosphate acyltransferase epsilon

Proteins:
Glycerol-3-phosphate dehydrogenase [NAD(+)], cytoplasmic (GPD1, P21695); 1-Acyl-sn-glycerol-3-phosphate acyltransferase epsilon (AGPAT5, Q9NUQ2); Phosphatidate cytidylyltransferase 2 (CDS2, O95674); CDP-diacylglycerol--glycerol-3-phosphate 3-phosphatidyltransferase, mitochondrial (PGS1, Q32NB8); Phosphatidylglycerophosphatase and protein-tyrosine phosphatase 1 (PTPMT1, Q8WUK0); Cardiolipin synthase (CRLS1, Q9UJA2); Glycerol-3-phosphate acyltransferase

Genes in the diagram:
GPAM

Metabolites:
Coenzyme A; Cytidine monophosphate; Cytidine triphosphate; Dihydroxyacetone phosphate; Glycerol 3-phosphate; Hydrogen Ion; LysoPA(8:0/0:0); NAD; NADH; Octanoyl-CoA; PA(8:0/13:0); PG(16:0/16:0); Phosphate; Pyrophosphate; Tridecanoyl-CoA; Water

References:
PMID 16678169, PMID 21173190, PMID 22409430, PMID 18238778, PMID 16460752, PMID 24549054, PMID 7772607, PMID 14702039, PMID 17974005